SRR22360833_bin.5 (ParkinsonLab/Chicken_microbiome): Thiamine metabolism
Organism: an organism or community that the file does not name
5 reactions.
The model file names no subsystems; reactions are grouped by the subsystem or pathway that their identifiers have in BiGG, VMH, KEGG or MetaCyc, so a group may be only a fragment of its pathway.

reaction | equation | compartment | EC | gene rule | PMID
rxn03108_c0: ATP:4-amino-2-methyl-5-phosphomethylpyrimidine phosphotransferase | ATP + H+ + 4-Amino-5-phosphomethyl-2-methylpyrimidine <-> ADP + 4-Amino-2-methyl-5-diphosphomethylpyrimidine | cytosol | 2.7.4.7 | - | -
rxn23042_c0: thiamine-phosphate diphosphorylase | H+ + 4-Amino-2-methyl-5-diphosphomethylpyrimidine + 2-(2-Carboxy-4-methylthiazol-5-yl)ethyl phosphate -> PPi + CO2 + Thiamine phosphate | cytosol | 2.5.1.3 | - | -
rxn00438_c0: ATP:thiamin-phosphate phosphotransferase | ATP + H+ + Thiamine phosphate -> ADP + TPP | cytosol | 2.7.4.16 | - | -
rxn03909_c0: 1-Deoxy-D-xylulose-5-phosphate pyruvate-lyase (carboxylating) | Pyruvate + H+ + Glyceraldehyde3-phosphate -> CO2 + 1-deoxy-D-xylulose5-phosphate | cytosol | 2.2.1.7, 4.1.3.37 | - | -
rxn16823_c0: 2-(2-carboxy-4-methylthiazol-5-yl)ethyl phosphate isomerase | (2R,5Z)-4-methyl-5-[2-(phosphonatooxy)ethylidene]-2,5-dihydro-1,3-thiazole-2-carboxylate -> 2-(2-Carboxy-4-methylthiazol-5-yl)ethyl phosphate | cytosol | 5.3.99.10 | - | -